A KEGG organism pathway
Organism: Escherichia coli NA114 (UPEC) (Prokaryotes > Bacteria > Enterobacteria > Escherichia)
Genes are placed on KEGG's reference pathway by orthology. The organism may not use every step.

Reaction sequence 1:
Step 1: beta-D-Glucose 6-phosphate => D-Glucono-1,5-lactone 6-phosphate. beta-D-Glucose 6-phosphate + NADP+ <=> D-Glucono-1,5-lactone 6-phosphate + NADPH + H+ (R02736, EC 1.1.1.363, 1.1.1.49). Catalysed by glucose-6-phosphate 1-dehydrogenase: zwf (ECNA114_1899). Alternatively: beta-D-Glucose 6-phosphate + NAD+ <=> D-Glucono-1,5-lactone 6-phosphate + NADH + H+ (R10907, EC 1.1.1.363). Catalysed by glucose-6-phosphate 1-dehydrogenase: zwf.
Step 2: D-Glucono-1,5-lactone 6-phosphate => 6-Phospho-D-gluconate. D-Glucono-1,5-lactone 6-phosphate + H2O <=> 6-Phospho-D-gluconate (R02035, EC 3.1.1.31). Catalysed by 6-phosphogluconolactonase: ybhE (ECNA114_0698).
Step 3: 6-Phospho-D-gluconate => D-Ribulose 5-phosphate. 6-Phospho-D-gluconate + NADP+ <=> D-Ribulose 5-phosphate + CO2 + NADPH + H+ (R01528, EC 1.1.1.44). Catalysed by 6-phosphogluconate dehydrogenase: ECNA114_0877. Alternatively: 6-Phospho-D-gluconate + NAD+ <=> D-Ribulose 5-phosphate + CO2 + NADH + H+ (R10221, EC 1.1.1.343). Catalysed by 6-phosphogluconate dehydrogenase: ECNA114_0877.
Step 4: D-Ribulose 5-phosphate <=> D-Xylulose 5-phosphate (R01529, EC 5.1.3.1). Catalysed by ribulose-phosphate 3-epimerase: rpe (ECNA114_3483).
Step 5: From the product of step 3: D-Ribulose 5-phosphate <=> D-Ribose 5-phosphate. D-Ribose 5-phosphate <=> D-Ribulose 5-phosphate (R01056, EC 5.3.1.6). Catalysed by ribose 5-phosphate isomerase A: rpiA (ECNA114_2956); ribose 5-phosphate isomerase B: rpiB (ECNA114_4273).
Step 6: D-Ribose 5-phosphate + D-Xylulose 5-phosphate <=> Sedoheptulose 7-phosphate + D-Glyceraldehyde 3-phosphate. Sedoheptulose 7-phosphate + D-Glyceraldehyde 3-phosphate <=> D-Ribose 5-phosphate + D-Xylulose 5-phosphate (R01641, EC 2.2.1.1). Catalysed by transketolase: tktB (ECNA114_0522), ECNA114_0523, tktB1 (ECNA114_2531), tktA (ECNA114_2980), ECNA114_4124.
Step 7: Sedoheptulose 7-phosphate + D-Glyceraldehyde 3-phosphate <=> D-Erythrose 4-phosphate + D-Fructose 6-phosphate (R08575, EC 2.2.1.2). Catalysed by transaldolase: talA (ECNA114_2530), talB (ECNA114_4652).
Step 8: D-Erythrose 4-phosphate + D-Xylulose 5-phosphate <=> D-Fructose 6-phosphate + D-Glyceraldehyde 3-phosphate. D-Fructose 6-phosphate + D-Glyceraldehyde 3-phosphate <=> D-Erythrose 4-phosphate + D-Xylulose 5-phosphate (R01067, EC 2.2.1.1). Catalysed by transketolase: tktB, ECNA114_0523, tktB1, tktA, ECNA114_4124.
Step 9: D-Fructose 6-phosphate <=> alpha-D-Glucose 6-phosphate. alpha-D-Glucose 6-phosphate <=> D-Fructose 6-phosphate (R13199, EC 5.3.1.9). Catalysed by glucose-6-phosphate isomerase: pgi (ECNA114_4181).
Step 10: alpha-D-Glucose 6-phosphate <=> beta-D-Glucose 6-phosphate (R02739, EC 5.3.1.9). Catalysed by glucose-6-phosphate isomerase: pgi.

Reaction sequence 2:
Step 1: beta-D-Glucose 6-phosphate => D-Glucono-1,5-lactone 6-phosphate. Reaction R02736 (zwf), as in step 1 of reaction sequence 1.
Step 2: D-Glucono-1,5-lactone 6-phosphate => 6-Phospho-D-gluconate. Reaction R02035 (ybhE), as in step 2 of reaction sequence 1.
Step 3: 6-Phospho-D-gluconate => 2-Dehydro-3-deoxy-6-phospho-D-gluconate. 6-Phospho-D-gluconate <=> 2-Dehydro-3-deoxy-6-phospho-D-gluconate + H2O (R02036, EC 4.2.1.12). Catalysed by phosphogluconate dehydratase: ECNA114_1898.
Step 4: 2-Dehydro-3-deoxy-6-phospho-D-gluconate <=> D-Glyceraldehyde 3-phosphate + Pyruvate (R05605, EC 4.1.2.14). Catalysed by 2-dehydro-3-deoxyphosphogluconate aldolase / (4S)-4-hydroxy-2-oxoglutarate aldolase: ECNA114_1897.

Reaction sequence 3 (genes listed for only part of it):
Step 1: D-Ribulose 5-phosphate + Formaldehyde <=> D-arabino-Hex-3-ulose 6-phosphate. Reaction R05338. No gene is listed for this step.
Step 2: D-arabino-Hex-3-ulose 6-phosphate <=> D-Fructose 6-phosphate (R05339, EC 5.3.1.27). Catalysed by 6-phospho-3-hexuloisomerase: ECNA114_4122.
Step 3: D-Fructose 6-phosphate => D-Fructose 1,6-bisphosphate. ATP + D-Fructose 6-phosphate <=> ADP + D-Fructose 1,6-bisphosphate (R00756, EC 2.7.1.11). Catalysed by 6-phosphofructokinase 1: pfkA (ECNA114_4055); 6-phosphofructokinase 2: pfkB (ECNA114_1769).
Step 4: D-Fructose 1,6-bisphosphate <=> D-Glyceraldehyde 3-phosphate. D-Fructose 1,6-bisphosphate <=> Glycerone phosphate + D-Glyceraldehyde 3-phosphate (R01068, EC 4.1.2.13). Catalysed by fructose-bisphosphate aldolase, class II: fba (ECNA114_2965), ECNA114_3802, ECNA114_3803; fructose-bisphosphate aldolase, class I: ECNA114_2188.

Further reactions:
D-Ribose 5-phosphate <=> 5-Phospho-alpha-D-ribose 1-diphosphate. ATP + D-Ribose 5-phosphate <=> AMP + 5-Phospho-alpha-D-ribose 1-diphosphate (R01049, EC 2.7.6.1). Catalysed by ribose-phosphate pyrophosphokinase: prsA (ECNA114_1372).
2-Dehydro-3-deoxy-D-gluconate => 2-Dehydro-3-deoxy-6-phospho-D-gluconate. ATP + 2-Dehydro-3-deoxy-D-gluconate <=> ADP + 2-Dehydro-3-deoxy-6-phospho-D-gluconate (R01541, EC 2.7.1.45). Catalysed by 2-dehydro-3-deoxygluconokinase: kdgK (ECNA114_3674).
D-Fructose 1,6-bisphosphate => D-Fructose 6-phosphate. D-Fructose 1,6-bisphosphate + H2O <=> D-Fructose 6-phosphate + Orthophosphate (R00762, EC 3.1.3.11). Catalysed by fructose-1,6-bisphosphatase II: yggF (ECNA114_2975), glpX (ECNA114_4064); fructose-1,6-bisphosphatase I: fbp (ECNA114_4453).
alpha-D-Glucose 6-phosphate <=> beta-D-Fructose 6-phosphate (R02740, EC 5.3.1.9). Catalysed by glucose-6-phosphate isomerase: pgi.
D-Gluconic acid => 6-Phospho-D-gluconate. ATP + D-Gluconic acid <=> ADP + 6-Phospho-D-gluconate (R01737, EC 2.7.1.12). Catalysed by gluconokinase: gntK (ECNA114_3548).
D-Gluconic acid <=> 2-Keto-D-gluconic acid. D-Gluconic acid + NADP+ <=> 2-Keto-D-gluconic acid + NADPH + H+ (R01739, EC 1.1.1.215). Catalysed by glyoxylate/hydroxypyruvate/2-ketogluconate reductase: tkrA (ECNA114_3704).
D-Ribose <=> D-Ribose 5-phosphate. ATP + D-Ribose <=> ADP + D-Ribose 5-phosphate (R01051, EC 2.7.1.15). Catalysed by ribokinase: ECNA114_0054, rbsK (ECNA114_3901).
alpha-D-Ribose 1-phosphate <=> D-Ribose 5-phosphate (R01057, EC 5.4.2.2, 5.4.2.7). Catalysed by phosphoglucomutase: pgm (ECNA114_0627); phosphopentomutase: yhfW (ECNA114_3476), deoB (ECNA114_4625).
2-Deoxy-D-ribose 1-phosphate <=> 2-Deoxy-D-ribose 5-phosphate (R02749, EC 5.4.2.7). Catalysed by phosphopentomutase: yhfW, deoB.
2-Deoxy-D-ribose 5-phosphate <=> D-Glyceraldehyde 3-phosphate. 2-Deoxy-D-ribose 5-phosphate <=> D-Glyceraldehyde 3-phosphate + Acetaldehyde (R01066, EC 4.1.2.4). Catalysed by deoxyribose-phosphate aldolase: deoC (ECNA114_4623).
Deoxyribose <=> 2-Deoxy-D-ribose 5-phosphate. 2-Deoxy-D-ribose 5-phosphate + ADP <=> Deoxyribose + ATP (R02750, EC 2.7.1.15, 2.7.1.229). Catalysed by ribokinase: ECNA114_0054, rbsK; deoxyribokinase: deoK (ECNA114_4517).
D-Glucose => D-Glucono-1,5-lactone. D-Glucose + Ubiquinone <=> D-Glucono-1,5-lactone + Ubiquinol (R06620, EC 1.1.5.2). Catalysed by quinoprotein glucose dehydrogenase: ECNA114_0116.
D-Ribose 1,5-bisphosphate => 5-Phospho-alpha-D-ribose 1-diphosphate. D-Ribose 1,5-bisphosphate + ATP <=> 5-Phospho-alpha-D-ribose 1-diphosphate + ADP (R06836, EC 2.7.4.23). Catalysed by ribose 1,5-bisphosphokinase: phnN (ECNA114_4277).

This pathway is Pentose phosphate pathway - Escherichia coli NA114 (UPEC).
KEGG pathway ena00030
Class: Metabolism > Carbohydrate metabolism

Modules complete in this genome:
Glucuronate degradation, glucuronate => pyruvate + glyceraldehyde-3P (M00061)
Pentose phosphate pathway (Pentose phosphate cycle) (M00004)
PRPP biosynthesis, ribose-5P => PRPP (M00005)
Pentose phosphate pathway, oxidative phase, glucose-6P => ribulose-5P (M00006)
Pentose phosphate pathway, non-oxidative phase, fructose-6P => ribose-5P (M00007)
Entner-Doudoroff pathway, glucose-6P => glyceraldehyde-3P + pyruvate (M00008)
Galacturonate degradation, bacteria, galacturonate => pyruvate + glyceraldehyde-3P (M00631)
